Vitamin A metabolism in Escherichia coli DEC10A
Subsystem of AGORA2 Escherichia coli DEC10A, a genome-scale metabolic model of Escherichia coli DEC10A, version 2.01. It holds 6 reactions and 12 genes.

reaction | equation | compartment | EC | gene rule | PMID
RDH1: Retinol Dehydrogenase (All-Trans) | NAD+ + All-trans-Retinol ⇌ H+ + NADH + All-trans-Retinal | cytosol | 1.1.1.1, 1.1.1.105 | BD17_RS27170 or BD17_RS02250 or WP_000737339.1 or BD17_RS10345 or BD17_RS25030 or BD17_RS09090 or WP_001345756.1 | -
RADH: Retinal Dehydrogenase | H2O + NAD+ + All-trans-Retinal → 2 H+ + NADH + all-trans-retinoate | cytosol | 1.2.1.36 | BD17_RS09730 | -
RETI1: Retinol Isomerase (11-Cis) | All-trans-Retinol ⇌ 11-cis-retinol | cytosol | 5.2.1.7 | WP_001216325.1 | -
HMR_6671: Long-Chain-Alcohol O-Fatty-Acyltransferase | Palmitoyl-CoA (n-C16:0CoA) + 11-cis-retinol ⇌ 11-Cis-Retinyl-Palmitate + CoA | cytosol | 2.3.1.75, 2.3.1.76, 2.3.1.135 | BD17_RS15730 or WP_001431503.1 or BD17_RS15725 | -
RTNLAT: Acyl-CoA:retinol O-acyltransferase | Acyl coenzyme A + All-trans-Retinol ⇌ Retinyl Ester + CoA + H+ | cytosol | - | BD17_RS15730 or BD17_RS15725 or WP_001431503.1 | -
RTNLOR: retinal:NAD+ oxidoreductase | 9-cis-Retinal + H2O + NAD+ ⇌ 9-cis-retinoate + 2 H+ + NADH | cytosol | - | BD17_RS09730 | -

Genes: BD17_RS15730, WP_001431503.1, BD17_RS15725, BD17_RS09730, BD17_RS27170, BD17_RS02250, WP_000737339.1, BD17_RS10345, BD17_RS25030, BD17_RS09090, WP_001345756.1, WP_001216325.1